Galactose metabolism in Staphylococcus epidermidis NIHLM088
Subsystem of AGORA2 Staphylococcus epidermidis NIHLM088, a genome-scale metabolic model of Staphylococcus epidermidis NIHLM088, version 2.01. It holds 5 reactions and 11 genes.

1. 6-phospho-beta-galactosidase (6PGALSZ2i), EC 3.2.1.85
   Water + Lactose 6-phosphate ⇌ 6-Phospho-D-galactose + beta D-glucose  (cytosol)
   Genes: WP_002485380.1 or HMPREF9994_RS0111795 or HMPREF9994_RS0111800

2. galactose-6-phosphate isomerase (GAL6PI), EC 5.3.1.26
   6-Phospho-D-galactose ⇌ D-Tagatose 6-phosphate  (cytosol)
   Genes: HMPREF9994_RS02925 or HMPREF9994_RS02930

3. 2-dehydro-3-deoxy-6-phosphogalactonate aldolase (DDPGALA), EC 4.1.2.21
   2-Dehydro-3-deoxy-D-galactonate 6-phosphate ⇌ Glyceraldehyde 3-phosphate + Pyruvate  (cytosol)
   Genes: HMPREF9994_RS00470 or WP_002494542.1 or folB

4. Tagatose-bisphosphate aldolase (TGBPA), EC 4.1.2.40
   D-Tagatose 1,6-biphosphate ⇌ Dihydroxyacetone phosphate + Glyceraldehyde 3-phosphate  (cytosol)
   Genes: HMPREF9994_RS02940

5. UTP-Glucose-1-Phosphate Uridylyltransferase (GALU), EC 2.7.7.9
   D-Glucose 1-phosphate + proton + UTP ⇌ Diphosphate + UDPglucose  (cytosol)
   Genes: WP_001831553.1 or HMPREF9994_RS05825